Lactobacillus ruminis CAG:367 (Tjmoutinho/Lactobacillus): Porphyrin and chlorophyll metabolism
Organism: Ligilactobacillus ruminis CAG:367
14 reactions and 1 gene.
The model file names no subsystems; reactions are grouped by the subsystem or pathway that their identifiers have in BiGG, VMH, KEGG or MetaCyc, so a group may be only a fragment of its pathway.

reaction | equation | compartment | EC | gene rule | PMID
rxn06937_c: L-Glutamate:tRNA(Glu) ligase (AMP-forming) | ATP + L-Glutamate + tRNA-Glu => PPi + AMP + H+ + L-Glutamyl-tRNA-Glu | cytosol | 6.1.1.17, 6.1.1.24 | 1263085_._3_._peg_._1300 | -
rxn00224_c: protoheme ferro-lyase (protoporphyrin-forming) | Heme + 2 H+ => Protoporphyrin + Fe2+ | cytosol | 4.99.1.1 | - | -
rxn02304_c: Protoporphyrinogen-IX:oxygen oxidoreductase | 6 H2O + 2 Protoporphyrin => 3 O2 + 2 ProtoporphyrinogenIX | cytosol | 1.3.3.4 | - | -
rxn02303_c: Coproporphyrinogen:oxygen oxidoreductase(decarboxylating) | 2 H2O + 2 CO2 + ProtoporphyrinogenIX => O2 + 2 H+ + CoproporphyrinogenIII | cytosol | 1.3.3.3 | - | -
rxn02288_c: Uroporphyrinogen-III carboxy-lyase | 4 CO2 + CoproporphyrinogenIII => 4 H+ + UroporphyrinogenIII | cytosol | 4.1.1.37 | - | -
rxn02287_c: S-Adenosyl-L-methionine:uroporphyrin-III C-methyltransferase | 2 S-Adenosyl-L-methionine + UroporphyrinogenIII => 2 S-Adenosyl-homocysteine + H+ + Precorrin 2 | cytosol | 2.1.1.107 | - | -
rxn02774_c: S-Adenosyl-L-methionine:uroporphyrin-III C-methyltransferase | NAD + Precorrin 2 => NADH + 2 H+ + Sirohydrochlorin | cytosol | 1.3.1.76 | - | -
rxn02056_c: S-Adenosyl-L-methionine:uroporphyrin-III C-methyltransferase | Sirohydrochlorin + Fe2+ => 2 H+ + Siroheme | cytosol | 4.99.1.4 | - | -
rxn05029_c: ATP:cobinamide Cobeta-adenosyltransferase | ATP + H+ + Cobinamide => Triphosphate + Adenosyl cobinamide | cytosol | 2.5.1.17 | - | -
rxn04413_c: rxn04413 | GTP + Adenosyl cobinamide => GDP + H+ + Adenosyl cobinamide phosphate | cytosol | 2.7.1.156 | - | -
rxn03537_c: Adenosyl cobinamide phosphate guanyltransferase | GTP + Adenosyl cobinamide phosphate => PPi + H+ + Adenosylcobinamide-GDP | cytosol | 2.7.7.62 | - | -
rxn03538_c: Adenosylcobalamin 5'-phosphate synthase | alpha-Ribazole + Adenosylcobinamide-GDP => H+ + GMP + Calomide | cytosol | 2.7.8.26 | - | -
rxn02897_c: Nicotinate-nucleotide:dimethylbenzimidazole phospho-D-ribosyltransferase | Nicotinate ribonucleotide + Dimethylbenzimidazole => H+ + Niacin + alpha-Ribazole 5'-phosphate | cytosol | 2.4.2.21 | - | -
rxn03150_c: alpha-ribazole 5-phosphate phosphatase | H2O + alpha-Ribazole 5'-phosphate => Phosphate + alpha-Ribazole | cytosol | 3.1.3.73 | - | -